# Carbon metabolism - Listeria ivanovii subsp. ivanovii PAM 55
KEGG pathway liv01200
Organism: Listeria ivanovii subsp. ivanovii PAM 55 (Prokaryotes > Bacteria > Bacilli > Listeria)
The steps and any description are KEGG's general ones. This genome's genes are matched to them by orthology.
Class: Pathway map

Carbon metabolism is the most basic aspect of life. This map presents an overall view of central carbon metabolism, where the number of carbons is shown for each compound denoted by a circle, excluding a cofactor (CoA, CoM, THF, or THMPT) that is replaced by an asterisk. The map contains carbon utilization pathways of glycolysis (map00010), pentose phosphate pathway (map00030), and citrate cycle (map00020), and six known carbon fixation pathways (map00710 and map00720) as well as some pathways of methane metabolism (map00680). The six carbon fixation pathways are: (1) reductive pentose phosphate cycle (Calvin cycle) in plants and cyanobacteria that perform oxygenic photosynthesis, (2) reductive citrate cycle in photosynthetic green sulfur bacteria and some chemolithoautotrophs, (3) 3-hydroxypropionate bi-cycle in photosynthetic green nonsulfur bacteria, two variants of 4-hydroxybutyrate pathways in Crenarchaeota called (4) hydroxypropionate-hydroxybutyrate cycle and (5) dicarboxylate-hydroxybutyrate cycle, and (6) reductive acetyl-CoA pathway in methanogenic bacteria.

Pentose phosphate pathway (Pentose phosphate cycle) (module M00004, complete in this genome):
(1) beta-D-Glucose 6-phosphate => D-Glucono-1,5-lactone 6-phosphate. beta-D-Glucose 6-phosphate + NADP+ <=> D-Glucono-1,5-lactone 6-phosphate + NADPH + H+ (R02736, EC 1.1.1.363, 1.1.1.49). Catalysed by glucose-6-phosphate 1-dehydrogenase: LIV_1959. Alternatively: beta-D-Glucose 6-phosphate + NAD+ <=> D-Glucono-1,5-lactone 6-phosphate + NADH + H+ (R10907, EC 1.1.1.363). Catalysed by glucose-6-phosphate 1-dehydrogenase: LIV_1959.
(2) D-Glucono-1,5-lactone 6-phosphate => 6-Phospho-D-gluconate. D-Glucono-1,5-lactone 6-phosphate + H2O <=> 6-Phospho-D-gluconate (R02035, EC 3.1.1.31). Catalysed by 6-phosphogluconolactonase: LIV_0486.
(3) 6-Phospho-D-gluconate => D-Ribulose 5-phosphate. 6-Phospho-D-gluconate + NADP+ <=> D-Ribulose 5-phosphate + CO2 + NADPH + H+ (R01528, EC 1.1.1.44). Catalysed by 6-phosphogluconate dehydrogenase: LIV_1327. Alternatively: 6-Phospho-D-gluconate + NAD+ <=> D-Ribulose 5-phosphate + CO2 + NADH + H+ (R10221, EC 1.1.1.343). Catalysed by 6-phosphogluconate dehydrogenase: LIV_1327.
(4) D-Ribulose 5-phosphate <=> D-Xylulose 5-phosphate (R01529, EC 5.1.3.1). Catalysed by ribulose-phosphate 3-epimerase: LIV_0404, LIV_0410, LIV_0674, LIV_1794, LIV_2579, LIV_2581.
(5) From the product of step 3: D-Ribulose 5-phosphate <=> D-Ribose 5-phosphate. D-Ribose 5-phosphate <=> D-Ribulose 5-phosphate (R01056, EC 5.3.1.6). Catalysed by ribose 5-phosphate isomerase A: LIV_0922; ribose 5-phosphate isomerase B: LIV_0403, LIV_0675, LIV_2582, LIV_2594.
(6) D-Ribose 5-phosphate + D-Xylulose 5-phosphate <=> Sedoheptulose 7-phosphate + D-Glyceraldehyde 3-phosphate. Sedoheptulose 7-phosphate + D-Glyceraldehyde 3-phosphate <=> D-Ribose 5-phosphate + D-Xylulose 5-phosphate (R01641, EC 2.2.1.1). Catalysed by transketolase: LIV_0977, LIV_0978, tkt (LIV_1256).
(7) Sedoheptulose 7-phosphate + D-Glyceraldehyde 3-phosphate <=> D-Erythrose 4-phosphate + D-Fructose 6-phosphate (R08575, EC 2.2.1.2). Catalysed by transaldolase: LIV_2696.
(8) D-Erythrose 4-phosphate + D-Xylulose 5-phosphate <=> D-Fructose 6-phosphate + D-Glyceraldehyde 3-phosphate. D-Fructose 6-phosphate + D-Glyceraldehyde 3-phosphate <=> D-Erythrose 4-phosphate + D-Xylulose 5-phosphate (R01067, EC 2.2.1.1). Catalysed by transketolase: LIV_0977, LIV_0978, tkt.
(9) D-Fructose 6-phosphate <=> alpha-D-Glucose 6-phosphate. alpha-D-Glucose 6-phosphate <=> D-Fructose 6-phosphate (R13199, EC 5.3.1.9). Catalysed by glucose-6-phosphate isomerase: pgi (LIV_2278).
(10) alpha-D-Glucose 6-phosphate <=> beta-D-Glucose 6-phosphate (R02739, EC 5.3.1.9). Catalysed by glucose-6-phosphate isomerase: pgi.

Glycolysis (Embden-Meyerhof pathway), glucose => pyruvate (module M00001, complete in this genome):
(1) alpha-D-Glucose => alpha-D-Glucose 6-phosphate. ATP + alpha-D-Glucose <=> ADP + alpha-D-Glucose 6-phosphate (R01786, EC 2.7.1.2). Catalysed by glucokinase: LIV_0439, LIV_1290.
(2) alpha-D-Glucose 6-phosphate <=> D-Fructose 6-phosphate. Reaction R13199 (pgi), as in step 9 of module M00004.
(3) D-Fructose 6-phosphate => D-Fructose 1,6-bisphosphate. ATP + D-Fructose 6-phosphate <=> ADP + D-Fructose 1,6-bisphosphate (R00756, EC 2.7.1.11). Catalysed by 6-phosphofructokinase 1: pfk (LIV_1527).
(4) D-Fructose 1,6-bisphosphate <=> Glycerone phosphate + D-Glyceraldehyde 3-phosphate (R01068, EC 4.1.2.13). Catalysed by fructose-bisphosphate aldolase, class II: LIV_0293, LIV_2125, LIV_2126.
(5) Glycerone phosphate <=> D-Glyceraldehyde 3-phosphate. D-Glyceraldehyde 3-phosphate <=> Glycerone phosphate (R01015, EC 5.3.1.1). Catalysed by triosephosphate isomerase (TIM): tpi (LIV_2362).
(6) D-Glyceraldehyde 3-phosphate <=> 3-Phospho-D-glyceroyl phosphate. D-Glyceraldehyde 3-phosphate + Orthophosphate + NAD+ <=> 3-Phospho-D-glyceroyl phosphate + NADH + H+ (R01061, EC 1.2.1.12). Catalysed by glyceraldehyde 3-phosphate dehydrogenase (phosphorylating): gap (LIV_2364).
(7) 3-Phospho-D-glyceroyl phosphate <=> 3-Phospho-D-glycerate. ATP + 3-Phospho-D-glycerate <=> ADP + 3-Phospho-D-glyceroyl phosphate (R01512, EC 2.7.2.3). Catalysed by phosphoglycerate kinase: pgk (LIV_2363).
(8) 3-Phospho-D-glycerate <=> 2-Phospho-D-glycerate. 2-Phospho-D-glycerate <=> 3-Phospho-D-glycerate (R01518, EC 5.4.2.11, 5.4.2.12). Catalysed by 2,3-bisphosphoglycerate-dependent phosphoglycerate mutase: LIV_2192; 2,3-bisphosphoglycerate-independent phosphoglycerate mutase: pgm (LIV_2361).
(9) 2-Phospho-D-glycerate <=> Phosphoenolpyruvate. 2-Phospho-D-glycerate <=> Phosphoenolpyruvate + H2O (R00658, EC 4.2.1.11). Catalysed by enolase 1/2/3: eno (LIV_2360).
(10) Phosphoenolpyruvate => Pyruvate. ATP + Pyruvate <=> ADP + Phosphoenolpyruvate (R00200, EC 2.7.1.40). Catalysed by pyruvate kinase: pykA (LIV_1526).

Glycine cleavage system (module M00621, complete in this genome):
(1) Glycine + Lipoylprotein <=> [Protein]-S8-aminomethyldihydrolipoyllysine + CO2 (R03425, EC 1.4.4.2). Catalysed by glycine cleavage system P protein (glycine dehydrogenase) subunit 1: LIV_1300; glycine cleavage system P protein (glycine dehydrogenase) subunit 2: LIV_1301.
(2) [Protein]-S8-aminomethyldihydrolipoyllysine + Tetrahydrofolate <=> Dihydrolipoylprotein + 5,10-Methylenetetrahydrofolate + Ammonia (R04125, EC 2.1.2.10). Catalysed by glycine cleavage system T protein (aminomethyltransferase): LIV_1299.
(3) Dihydrolipoylprotein => Lipoylprotein. Dihydrolipoylprotein + NAD+ <=> Lipoylprotein + NADH + H+ (R03815, EC 1.8.1.4). Catalysed by dihydrolipoyl dehydrogenase: PdhD (LIV_1000), LIV_1322.
(4) From the substrate of step 2: Glycine + Tetrahydrofolate => Ammonia + 5,10-Methylenetetrahydrofolate. Glycine + Tetrahydrofolate + NAD+ <=> 5,10-Methylenetetrahydrofolate + Ammonia + CO2 + NADH + H+ (R01221, EC 1.4.1.27). Catalysed by glycine cleavage system P protein (glycine dehydrogenase) subunit 1: LIV_1300; glycine cleavage system P protein (glycine dehydrogenase) subunit 2: LIV_1301; dihydrolipoyl dehydrogenase: PdhD, LIV_1322; glycine cleavage system T protein (aminomethyltransferase): LIV_1299; glycine cleavage system H protein: LIV_2331.

Citrate cycle, first carbon oxidation, oxaloacetate => 2-oxoglutarate (module M00010, complete in this genome):
(1) Oxaloacetate + Acetyl-CoA <=> Citrate. Citrate + CoA <=> Acetyl-CoA + H2O + Oxaloacetate (R00351, EC 2.3.3.5). Catalysed by 2-methylcitrate synthase: citZ (LIV_1523).
(2) Citrate => Isocitrate. Citrate <=> cis-Aconitate + H2O (R01325, EC 4.2.1.3). Catalysed by aconitate hydratase A / 2-methylisocitrate dehydratase: citB (LIV_1607). Then: Isocitrate <=> cis-Aconitate + H2O (R01900, EC 4.2.1.3). Catalysed by aconitate hydratase A / 2-methylisocitrate dehydratase: citB. Alternatively: Citrate <=> Isocitrate (R01324, EC 4.2.1.3). Catalysed by aconitate hydratase A / 2-methylisocitrate dehydratase: citB.
(3) Isocitrate => 2-Oxoglutarate. Isocitrate + NADP+ <=> Oxalosuccinate + NADPH + H+ (R01899, EC 1.1.1.42). Catalysed by isocitrate dehydrogenase: citC (LIV_1522). Then: Oxalosuccinate <=> 2-Oxoglutarate + CO2 (R00268, EC 1.1.1.42). Catalysed by isocitrate dehydrogenase: citC. Alternatively: Isocitrate + NADP+ <=> 2-Oxoglutarate + CO2 + NADPH + H+ (R00267, EC 1.1.1.42). Catalysed by isocitrate dehydrogenase: citC.

Pyruvate oxidation, pyruvate => acetyl-CoA (module M00307, complete in this genome):
(1) Pyruvate + Thiamin diphosphate => 2-(alpha-Hydroxyethyl)thiamine diphosphate. Pyruvate + Thiamin diphosphate <=> 2-(alpha-Hydroxyethyl)thiamine diphosphate + CO2 (R00014, EC 1.2.4.1). Catalysed by pyruvate dehydrogenase E1 component subunit alpha: pdhA (LIV_0997); pyruvate dehydrogenase E1 component subunit beta: PdhB (LIV_0998).
(2) 2-(alpha-Hydroxyethyl)thiamine diphosphate + Enzyme N6-(lipoyl)lysine <=> [Dihydrolipoyllysine-residue acetyltransferase] S-acetyldihydrolipoyllysine + Thiamin diphosphate (R03270, EC 1.2.4.1). Catalysed by pyruvate dehydrogenase E1 component subunit alpha: pdhA; pyruvate dehydrogenase E1 component subunit beta: PdhB.
(3) [Dihydrolipoyllysine-residue acetyltransferase] S-acetyldihydrolipoyllysine => Acetyl-CoA + Enzyme N6-(dihydrolipoyl)lysine. Acetyl-CoA + Enzyme N6-(dihydrolipoyl)lysine <=> CoA + [Dihydrolipoyllysine-residue acetyltransferase] S-acetyldihydrolipoyllysine (R02569, EC 2.3.1.12). Catalysed by pyruvate dehydrogenase E2 component (dihydrolipoyllysine-residue acetyltransferase): pdhC (LIV_0999).
- Alternative to steps 1-3: Pyruvate => Acetyl-CoA. Pyruvate + CoA + NAD+ <=> Acetyl-CoA + CO2 + NADH + H+ (R00209, EC 1.2.1.104). Catalysed by pyruvate dehydrogenase E1 component subunit alpha: pdhA; pyruvate dehydrogenase E1 component subunit beta: PdhB; dihydrolipoyl dehydrogenase: PdhD, LIV_1322; pyruvate dehydrogenase E2 component (dihydrolipoyllysine-residue acetyltransferase): pdhC. Alternatively: 2 Reduced ferredoxin + Acetyl-CoA + CO2 + 2 H+ <=> 2 Oxidized ferredoxin + Pyruvate + CoA (R01196, EC 1.2.7.1). Catalysed by pyruvate-ferredoxin/flavodoxin oxidoreductase: nifJ (LIV_0767). Alternatively: Pyruvate + CoA + Oxidized flavodoxin <=> Acetyl-CoA + CO2 + Reduced flavodoxin (R10866, EC 1.2.8.1). Catalysed by pyruvate-ferredoxin/flavodoxin oxidoreductase: nifJ.
(4) Enzyme N6-(dihydrolipoyl)lysine => Enzyme N6-(lipoyl)lysine. Enzyme N6-(dihydrolipoyl)lysine + NAD+ <=> Enzyme N6-(lipoyl)lysine + NADH + H+ (R07618, EC 1.8.1.4). Catalysed by dihydrolipoyl dehydrogenase: PdhD, LIV_1322.

Cysteine biosynthesis, serine => cysteine (module M00021, complete in this genome):
(1) L-Serine => O-Acetyl-L-serine. L-Serine + Acetyl-CoA <=> O-Acetyl-L-serine + CoA (R00586, EC 2.3.1.30). Catalysed by serine O-acetyltransferase: cysE (LIV_0215).
(2) O-Acetyl-L-serine + Hydrogen sulfide => L-Cysteine. O-Acetyl-L-serine + Hydrogen sulfide <=> L-Cysteine + Acetate (R00897, EC 2.5.1.47). Catalysed by cysteine synthase: cysK (LIV_0193).

Phosphate acetyltransferase-acetate kinase pathway, acetyl-CoA => acetate (module M00579, complete in this genome):
(1) Acetyl-CoA <=> Acetyl phosphate. Acetyl-CoA + Orthophosphate <=> CoA + Acetyl phosphate (R00230, EC 2.3.1.8). Catalysed by phosphate acetyltransferase: pta (LIV_2093).
(2) Acetyl phosphate <=> Acetate. ATP + Acetate <=> ADP + Acetyl phosphate (R00315, EC 2.7.2.1). Catalysed by acetate kinase: AckA2 (LIV_1100), ackA (LIV_1538).

Serine biosynthesis, glycerate-3P => serine (module M00020, partly present):
(1) 3-Phospho-D-glycerate => 3-Phosphonooxypyruvate. 3-Phospho-D-glycerate + NAD+ <=> 3-Phosphonooxypyruvate + NADH + H+ (R01513, EC 1.1.1.95). Catalysed by D-3-phosphoglycerate dehydrogenase / 2-oxoglutarate reductase: LIV_2757.
(2) 3-Phosphonooxypyruvate => O-Phospho-L-serine. O-Phospho-L-serine + 2-Oxoglutarate <=> 3-Phosphonooxypyruvate + L-Glutamate (R04173, EC 2.6.1.52). Catalysed by phosphoserine aminotransferase: serC (LIV_2758).
(3) O-Phospho-L-serine => L-Serine. Reaction R00582. No gene is listed for this step.

Further reactions:
- Acetyl-CoA => Malonyl-CoA. ATP + Acetyl-CoA + HCO3- <=> ADP + Orthophosphate + Malonyl-CoA (R00742, EC 6.4.1.2). Catalysed by acetyl-CoA carboxylase, biotin carboxylase subunit: LIV_1308; acetyl-CoA carboxylase carboxyl transferase subunit alpha: accA (LIV_1528); acetyl-CoA carboxylase carboxyl transferase subunit beta: accD (LIV_1529); acetyl-CoA carboxylase biotin carboxyl carrier protein: LIV_1307.
- Fumarate <=> (S)-Malate. (S)-Malate <=> Fumarate + H2O (R01082, EC 4.2.1.2). Catalysed by fumarate hydratase, class II: citG (LIV_2212).
- Acetoacetyl-CoA <=> Acetyl-CoA. 2 Acetyl-CoA <=> CoA + Acetoacetyl-CoA (R00238, EC 2.3.1.9). Catalysed by acetyl-CoA C-acetyltransferase: LIV_1373.
- D-Erythrose 4-phosphate + Glycerone phosphate => Sedoheptulose 1,7-bisphosphate. Sedoheptulose 1,7-bisphosphate <=> Glycerone phosphate + D-Erythrose 4-phosphate (R01829, EC 4.1.2.13). Catalysed by fructose-bisphosphate aldolase, class II: LIV_0293, LIV_2125, LIV_2126.
- Pyruvate => Phosphoenolpyruvate. ATP + Pyruvate + Orthophosphate <=> AMP + Phosphoenolpyruvate + Diphosphate (R00206, EC 2.7.9.1). Catalysed by pyruvate, orthophosphate dikinase: LIV_1843.
- Pyruvate => Oxaloacetate. ATP + Pyruvate + HCO3- <=> ADP + Orthophosphate + Oxaloacetate (R00344, EC 6.4.1.1). Catalysed by pyruvate carboxylase: pycA (LIV_1017).
- Hydrogen peroxide => Oxygen. 2 Hydrogen peroxide <=> Oxygen + 2 H2O (R00009, EC 1.11.1.6). Catalysed by catalase: kat (LIV_2729).
- Glycine => L-Serine. 5,10-Methylenetetrahydrofolate + Glycine + H2O <=> Tetrahydrofolate + L-Serine (R00945, EC 2.1.2.1). Catalysed by glycine hydroxymethyltransferase: glyA (LIV_2449).
- (S)-Malate <=> Pyruvate. (S)-Malate + NAD+ <=> Pyruvate + CO2 + NADH + H+ (R00214, EC 1.1.1.38). Catalysed by malate dehydrogenase (oxaloacetate-decarboxylating): LIV_1895.
- Acetate => Acetyl-CoA. ATP + Acetate + CoA <=> AMP + Diphosphate + Acetyl-CoA (R00235, EC 6.2.1.1). Catalysed by acetyl-CoA synthetase: LIV_2675.
- Formate + Tetrahydrofolate => 10-Formyltetrahydrofolate. Tetrahydrofolate + Formate + ATP <=> ADP + Orthophosphate + 10-Formyltetrahydrofolate (R00943, EC 6.3.4.3). Catalysed by formate--tetrahydrofolate ligase: LIV_1854.
- 10-Formyltetrahydrofolate => 5,10-Methenyltetrahydrofolate. 5,10-Methenyltetrahydrofolate + H2O <=> 10-Formyltetrahydrofolate + H+ (R01655, EC 3.5.4.9). Catalysed by methylenetetrahydrofolate dehydrogenase (NADP+) / methenyltetrahydrofolate cyclohydrolase: folD (LIV_1311).
- 5,10-Methenyltetrahydrofolate => 5,10-Methylenetetrahydrofolate. 5,10-Methylenetetrahydrofolate + NADP+ <=> 5,10-Methenyltetrahydrofolate + NADPH (R01220, EC 1.5.1.5). Catalysed by methylenetetrahydrofolate dehydrogenase (NADP+) / methenyltetrahydrofolate cyclohydrolase: folD.
- 3-Oxopropanoate => Acetyl-CoA. 3-Oxopropanoate + CoA + NAD+ <=> Acetyl-CoA + CO2 + NADH + H+ (R00705, EC 1.2.1.18, 1.2.1.27). Catalysed by malonate-semialdehyde dehydrogenase (acetylating) / methylmalonate-semialdehyde dehydrogenase: LIV_0309.
- 3-Oxopropanoate => Acetyl-CoA. 3-Oxopropanoate + CoA + NADP+ <=> Acetyl-CoA + CO2 + NADPH + H+ (R00706, EC 1.2.1.18). Catalysed by malonate-semialdehyde dehydrogenase (acetylating) / methylmalonate-semialdehyde dehydrogenase: LIV_0309.
- D-Ribose 5-phosphate <=> 5-Phospho-alpha-D-ribose 1-diphosphate. ATP + D-Ribose 5-phosphate <=> AMP + 5-Phospho-alpha-D-ribose 1-diphosphate (R01049, EC 2.7.6.1). Catalysed by ribose-phosphate pyrophosphokinase: prs (LIV_0169), prs (LIV_0414).
- (Z)-But-2-ene-1,2,3-tricarboxylate <=> (2S,3R)-3-Hydroxybutane-1,2,3-tricarboxylate. (2S,3R)-3-Hydroxybutane-1,2,3-tricarboxylate <=> (Z)-But-2-ene-1,2,3-tricarboxylate + H2O (R04425, EC 4.2.1.99). Catalysed by aconitate hydratase A / 2-methylisocitrate dehydratase: citB.
- 2-Oxoglutarate => Succinyl-CoA. 2-Oxoglutarate + CoA + NAD+ <=> Succinyl-CoA + CO2 + NADH + H+ (R08549, EC 1.2.1.105). Catalysed by dihydrolipoyl dehydrogenase: PdhD, LIV_1322.
- alpha-D-Glucose 6-phosphate <=> beta-D-Fructose 6-phosphate (R02740, EC 5.3.1.9). Catalysed by glucose-6-phosphate isomerase: pgi.
- L-Serine => Ammonia + Pyruvate. L-Serine <=> Pyruvate + Ammonia (R00220, EC 4.3.1.17, 4.3.1.19). Catalysed by L-serine dehydratase: LIV_1788, LIV_1789; threonine dehydratase: ilvA (LIV_1972).
- Ammonia => Carbamoyl phosphate. ATP + Ammonia + HCO3- <=> ADP + Carbamoyl phosphate + H2O (R00150, EC 2.7.2.2). Catalysed by carbamate kinase: LIV_0037.
- Formate => CO2. Formate + NAD+ <=> H+ + CO2 + NADH (R00519, EC 1.17.1.9). Catalysed by formate dehydrogenase major subunit: LIV_2496.
- D-Gluconic acid => 6-Phospho-D-gluconate. ATP + D-Gluconic acid <=> ADP + 6-Phospho-D-gluconate (R01737, EC 2.7.1.12). Catalysed by gluconokinase: LIV_2667.

Modules complete in this genome:
- Cysteine biosynthesis, serine => cysteine (M00021)
- Citrate cycle, first carbon oxidation, oxaloacetate => 2-oxoglutarate (M00010)
- Glycolysis, core module involving three-carbon compounds (M00002)
- Pentose phosphate pathway (Pentose phosphate cycle) (M00004)
- PRPP biosynthesis, ribose-5P => PRPP (M00005)
- Pentose phosphate pathway, oxidative phase, glucose-6P => ribulose-5P (M00006)
- Glycolysis (Embden-Meyerhof pathway), glucose => pyruvate (M00001)
- Pentose phosphate pathway, non-oxidative phase, fructose-6P => ribose-5P (M00007)
- Glycine cleavage system (M00621)
- Phosphate acetyltransferase-acetate kinase pathway, acetyl-CoA => acetate (M00579)
- Pyruvate oxidation, pyruvate => acetyl-CoA (M00307)
